One carbon pool by folate in an organism or community that the file does not name
Subsystem of SRR9206426.asm1 (Gibbons-Lab/2021_microbiome_course_data), a genome-scale metabolic model of an organism or community that the file does not name. It holds 3 reactions and 4 genes.
The model file names no subsystems; reactions are grouped by the subsystem or pathway that their identifiers have in BiGG, VMH, KEGG or MetaCyc, so a group may be only a fragment of its pathway.

1. Dihydrofolate reductase (NAD+), EC 1.5.1.3
   7,8-Dihydrofolate + H+ + NADH => NAD+ + 5,6,7,8-Tetrahydrofolate  (cytosol)
   Genes: k141_18_22
   KEGG R00936; MetaNetX MNXR97402

2. Glycine cleavage complex, EC 2.1.2.10
   S Aminomethyldihydrolipoylprotein CH6NS2X + 5,6,7,8-Tetrahydrofolate => Dihydrolipolprotein H2S2X + 5,10-Methylenetetrahydrofolate + Ammonium  (cytosol)
   Genes: k141_37_163 or (k141_37_163 and k141_41_54)
   KEGG R04125; MetaNetX MNXR100068

3. FGFT_1
   N1-(5-Phospho-D-ribosyl)glycinamide + H2O + 5,10-Methenyltetrahydrofolate => N2-Formyl-N1-(5-phospho-D-ribosyl)glycinamide + 2 H+ + 5,6,7,8-Tetrahydrofolate  (cytosol)
   Genes: k141_35_316

Genes: k141_18_22, k141_35_316, k141_37_163, k141_41_54